One subsystem of AGORA2 Staphylococcus aureus M1578, a genome-scale metabolic model of Staphylococcus aureus M1578, version 2.01: 21 reactions and 21 genes.

1. aconitase (half-reaction A, Citrate hydro-lyase), EC 4.2.1.3
   Citrate <-> cis-Aconitate + H2O  (cytosol)
   Genes: UES_RS10425 and unknown gene

2. aconitase (half-reaction B, Isocitrate hydro-lyase), EC 4.2.1.3
   cis-Aconitate + H2O <-> Isocitrate  (cytosol)
   Genes: unknown gene and UES_RS10425

3. isocitrate dehydrogenase NAD irreversible
   Isocitrate + NAD+ -> 2-Oxoglutarate + CO2 + NADH  (cytosol)

4. 2-oxoglutarate synthase (rev), EC 1.2.7.3
   CO2 + Reduced ferredoxin + Succinyl-CoA <-> 2-Oxoglutarate + CoA + Oxidized ferredoxin + H+  (cytosol)
   Genes: UES_RS10120 or UES_RS10125

5. 2-oxoglutarate dehydrogenase, EC 1.2.4.2
   2-Oxoglutarate + H+ + Thiamine diphosphate -> 3-Carboxy-1-hydroxypropyl-ThPP + CO2  (cytosol)
   Genes: 1158506.3.1320_12.peg or 1158506.3.1321_11.peg

6. 3-Carboxy-1-hydroxypropyl-ThPP:lipoamide, EC 1.2.4.2
   3-Carboxy-1-hydroxypropyl-ThPP + lipoamide <-> S-Succinyldihydrolipoamide + Thiamine diphosphate  (cytosol)
   Genes: 1158506.3.1320_12.peg or 1158506.3.1321_11.peg

7. Isocitrate Dehydrogenase (NADP), EC 1.1.1.42
   Isocitrate + NADP+ -> 2-Oxoglutarate + CO2 + NADPH  (cytosol)
   Genes: 1158506.3.1601_7.peg

8. Oxaloacetate synthase, reversible, EC 2.3.3.1, 2.3.3.3, 4.1.3.7
   Citrate + CoA + H+ <-> Acetyl-CoA + H2O + Oxaloacetate  (cytosol)
   Genes: 1158506.3.1602.peg

9. Malate Dehydrogenase, EC 1.1.1.299, 1.1.1.37
   L-malate + NAD+ <-> H+ + NADH + Oxaloacetate  (cytosol)
   Genes: 1158506.3.185_38.peg

10. phosphoenolpyruvate carboxykinase, EC 4.1.1.49
   ATP + Oxaloacetate -> ADP + CO2 + Phosphoenolpyruvate  (cytosol)
   Genes: 1158506.3.1692_20.peg

11. succinate dehyrdogenase, EC 1.3.99.1
   FADH2 + Ubiquinone-8 <-> FAD + Ubiquinol-8  (cytosol)
   Genes: (UES_RS09405 and UES_RS09400) or UES_RS09395

12. fumarate reductase, EC 1.3.99.1
   Fumarate + Ubiquinol-8 -> Ubiquinone-8 + Succinate  (cytosol)

13. succinate dehydrogenase, EC 1.3.5.2
   FAD + Succinate <-> FADH2 + Fumarate  (cytosol)
   Genes: UES_RS09400 and UES_RS09405 and UES_RS09395

14. Fumarase, EC 4.2.1.2
   Fumarate + H2O <-> L-malate  (cytosol)
   Genes: 1158506.3.1755_36.peg

15. (S)-Malate:FAD oxidoreductase, irreversible
   FAD + L-malate -> FADH2 + Oxaloacetate  (cytosol)
   Genes: UES_RS16740 or UES_RS15550

16. Malate dehydrogenase (ubiquinone 8 as acceptor), EC 1.1.5.4
   L-malate + Ubiquinone-8 -> Oxaloacetate + Ubiquinol-8  (cytosol)
   Genes: 1158506.3.2274_40.peg

17. Malate dehydrogenase (menaquinone 8 as acceptor), EC 1.1.5.4
   L-malate + Menaquinone 8 -> Menaquinol 8 + Oxaloacetate  (cytosol)
   Genes: 1158506.3.2274_40.peg

18. succinate dehydrogenase (irreversible), EC 1.3.5.2
   Ubiquinone-8 + Succinate -> Fumarate + Ubiquinol-8  (cytosol)
   Genes: 1158506.3.1047_32.peg or 1158506.3.1048_27.peg or 1158506.3.1049_28.peg

19. succinate dehydrogenase (irreversible) (menaquinone8)
   Menaquinone 8 + Succinate -> Fumarate + Menaquinol 8  (cytosol)
   Genes: 1158506.3.1047_32.peg or 1158506.3.1048_27.peg or 1158506.3.1049_28.peg

20. succinyl-CoA synthetase (ADP-forming), EC 6.2.1.5
   ATP + CoA + Succinate <-> ADP + phosphate + Succinyl-CoA  (cytosol)
   Genes: 1158506.3.1151_21.peg or 1158506.3.1152_20.peg

21. succinyl-CoA:enzyme N6-(dihydrolipoyl)lysine S-succinyltransferase, irreversible
   dihydrolipoamide + Succinyl-CoA -> S-Succinyldihydrolipoamide + CoA  (cytosol)
   Genes: 1158506.3.1320_12.peg or 1158506.3.1321_11.peg

Subsystem: Citric acid cycle